output_orthofinder_from_IAI1 (PaulineGHG/aucomana): pyrimidine deoxyribonucleotide phosphorylation
Organism: an organism or community that the file does not name
4 reactions and 3 genes.

- ATP + dTMP -> ADP + dTDP in the cytosol. thymidylate kinase, encoded by EcHS_A1220.
- dTDP + ATP -> dTTP + ADP in the cytosol. multifunctional nucleoside diphosphate kinase and apyrimidinic endonuclease and 3'-phosphodiesterase, encoded by EcHS_A2669.
- ATP + dCMP -> ADP + dCDP in the cytosol. cytidylate kinase, encoded by EcHS_A1016.
- dCDP + ATP -> dCTP + ADP in the cytosol. multifunctional nucleoside diphosphate kinase and apyrimidinic endonuclease and 3'-phosphodiesterase, encoded by EcHS_A2669.